Path2Models BMID000000142124: Citrate cycle (TCA cycle)
Organism: Chlamydia psittaci CP3
18 reactions and 16 genes.
The model assigns no subsystems; reactions are grouped by the KEGG pathway of their KEGG reaction, so a group may be only a fragment of its pathway. Arrows are two-way because the pipeline did not curate directions.

1. pyruvate:thiamin diphosphate acetaldehydetransferase (decarboxylating), EC 1.2.4.1, 2.2.1.6, 4.1.1.1
   H(+) + H(+) + pyruvate + Thiamine diphosphate <=> CO(2) + 2-Hydroxyethyl-ThPP  (intracellular)
   Genes: B711_0553 or B711_0554 or B711_0552 or B711_1065
   KEGG R00014

2. R03270, EC 1.2.4.1
   H(+) + [Dihydrolipoyllysine-residue acetyltransferase] S-acetyldihydrolipoyllysine + Thiamine diphosphate <=> 2-Hydroxyethyl-ThPP + Enzyme N6-(lipoyl)lysine  (intracellular)
   Genes: B711_0553 or B711_0554 or B711_0552 or B711_1065
   KEGG R03270

3. enzyme N6-(dihydrolipoyl)lysine:NAD+ oxidoreductase, EC 1.8.1.4
   H(+) + NADH(2-) + Enzyme N6-(lipoyl)lysine <=> dihydrolipoylprotein + NAD(+)  (intracellular)
   Genes: B711_1065 or B711_0252 or B711_0485 or B711_0486 or B711_0381 or B711_0552 or B711_0553 or B711_0554
   KEGG R07618

4. acetyl-CoA:enzyme N6-(dihydrolipoyl)lysine S-acetyltransferase, EC 2.3.1.12
   dihydrolipoylprotein + acetyl-CoA(4-) <=> CoA + [Dihydrolipoyllysine-residue acetyltransferase] S-acetyldihydrolipoyllysine  (intracellular)
   Genes: B711_0552 or B711_0553 or B711_0554 or B711_1065
   KEGG R02569

5. succinyl-CoA:enzyme N6-(dihydrolipoyl)lysine S-succinyltransferase, EC 2.3.1.61
   dihydrolipoylprotein + succinyl-CoA(5-) <=> CoA + [Dihydrolipoyllysine-residue succinyltransferase] S-succinyldihydrolipoyllysine  (intracellular)
   Genes: B711_0252 or B711_0486 or B711_0485 or B711_1065
   KEGG R02570

6. R03316, EC 1.2.4.2
   [Dihydrolipoyllysine-residue succinyltransferase] S-succinyldihydrolipoyllysine + Thiamine diphosphate <=> 3-Carboxy-1-hydroxypropyl-ThPP + Enzyme N6-(lipoyl)lysine  (intracellular)
   Genes: B711_0485 or B711_0252 or B711_0486 or B711_1065
   KEGG R03316

7. R00621, EC 1.2.4.2
   2 H(+) + 2-oxoglutarate + Thiamine diphosphate <=> CO(2) + 3-Carboxy-1-hydroxypropyl-ThPP  (intracellular)
   Genes: B711_0485 or B711_0252 or B711_0486 or B711_1065
   KEGG R00621

8. GTP:oxaloacetate carboxy-lyase (adding GTP;phosphoenolpyruvate-forming), EC 4.1.1.32
   H(+) + oxaloacetate + GTP <=> CO(2) + GDP(2-) + phosphoenolpyruvate  (intracellular)
   Genes: B711_1044
   KEGG R00431

9. ITP:oxaloacetate carboxy-lyase (adding ITP; phosphoenolpyruvate-forming), EC 4.1.1.32, 4.1.1.49
   H(+) + CO(2) + phosphoenolpyruvate + IDP <=> ITP(3-) + oxaloacetate  (intracellular)
   Genes: B711_1044
   KEGG R00726

10. Succinate:CoA ligase (IDP-forming), EC 6.2.1.4
   H(+) + phosphate + IDP + succinyl-CoA(5-) <=> CoA + succinate(2-) + ITP(3-)  (intracellular)
   Genes: B711_0898 or B711_0899
   KEGG R00727

11. Succinate:CoA ligase (ADP-forming), EC 6.2.1.4, 6.2.1.5
   ADP + phosphate + succinyl-CoA(5-) <=> CoA + succinate(2-) + ATP  (intracellular)
   Genes: B711_0898 or B711_0899
   KEGG R00405

12. Succinate:CoA ligase (GDP-forming), EC 6.2.1.4
   H(+) + CoA + succinate(2-) + GTP <=> GDP(2-) + phosphate + succinyl-CoA(5-)  (intracellular)
   Genes: B711_0898 or B711_0899
   KEGG R00432

13. 2-oxoglutarate:ferredoxin oxidoreductase (decarboxylating), EC 1.2.7.3
   2 H(+) + CO(2) + 2 reduced ferredoxin + succinyl-CoA(5-) <=> CoA + 2 oxidized ferredoxin + 2-oxoglutarate  (intracellular)
   Genes: B711_0252 or B711_0485 or B711_0486 or B711_1065
   KEGG R01197

14. pyruvate:ferredoxin 2-oxidoreductase (CoA-acetylating), EC 1.2.7.-, 1.2.7.1
   H(+) + CO(2) + reduced ferredoxin + acetyl-CoA(4-) <=> CoA + oxidized ferredoxin + pyruvate  (intracellular)
   Genes: B711_0552 or B711_0553 or B711_0554 or B711_1065
   KEGG R01196

15. Succinate:ubiquinone oxidoreductase, EC 1.3.5.1
   succinate(2-) + Ubiquinone <=> Ubiquinol + fumarate(2-)  (intracellular)
   Genes: B711_1107 or B711_1108 or B711_1109
   KEGG R02164

16. (S)-malate hydro-lyase (fumarate-forming), EC 4.2.1.2
   H2O + fumarate(2-) <=> (S)-malate  (intracellular)
   Genes: B711_0858
   KEGG R01082

17. (S)-malate:NAD+ oxidoreductase, EC 1.1.1.299, 1.1.1.37, 1.1.1.38
   H(+) + NADH(2-) + oxaloacetate <=> NAD(+) + (S)-malate  (intracellular)
   Genes: B711_0843
   KEGG R00342

18. ATP:oxaloacetate carboxy-lyase (transphosphorylating;phosphoenolpyruvate-forming), EC 4.1.1.49
   CO(2) + ADP + phosphoenolpyruvate <=> ATP + oxaloacetate  (intracellular)
   Genes: B711_1044
   KEGG R00341